Histidine metabolism in an organism or community that the file does not name
Subsystem of bin24.mdl (vicru93/Community-scale-metabolic-modelling-in-AD), a genome-scale metabolic model of an organism or community that the file does not name. It holds 10 reactions.
The model file names no subsystems; reactions are grouped by the subsystem or pathway that their identifiers have in BiGG, VMH, KEGG or MetaCyc, so a group may be only a fragment of its pathway.

1. 1-(5-phospho-D-ribosyl)-ATP:diphosphate phospho-alpha-D-ribosyl-transferase (rxn00789_c0), EC 2.4.2.17
   ATP + PRPP → Phosphoribosyl-ATP + PPi + H+  (cytosol)
   Rhea 18476; KEGG R01071; MetaNetX MNXR139023, MNXR96132

2. Phosphoribosyl-ATP pyrophosphohydrolase (rxn02834_c0), EC 3.6.1.31
   H2O + Phosphoribosyl-ATP → PPi + 2 H+ + Phosphoribosyl-AMP  (cytosol)
   Rhea 22831, 22829; KEGG R04035; MetaNetX MNXR103155, MNXR139237

3. 1-(5-phospho-D-ribosyl)-AMP 1,6-hydrolase (rxn02835_c0), EC 3.5.4.19
   Phosphoribosyl-AMP + H2O → phosphoribosylformiminoaicar-phosphate  (cytosol)
   Rhea 20050, 20052; KEGG R04037; MetaNetX MNXR103154

4. N-(5'-Phospho-D-ribosylformimino)-5-amino-1- (5''-phospho-D-ribosyl)-4-imidazolecarboxamide ketol-isomerase (rxn03175_c0), EC 5.3.1.16
   H+ + phosphoribosylformiminoaicar-phosphate → phosphoribulosylformimino-AICAR-phosphate  (cytosol)
   Rhea 15470, 15472; KEGG R04640; MetaNetX MNXR103169

5. Imidazole-glycerol-3-phosphate synthase (rxn03135_c0), EC 4.1.3.-, 2.4.2.-, 4.3.2.10
   L-Glutamine + phosphoribulosylformimino-AICAR-phosphate → D-erythro-imidazol-glycerol-phosphate + L-Glutamate + 2 H+ + AICAR  (cytosol)
   Rhea 24795, 24796; KEGG R04558; MetaNetX MNXR100811

6. 5-Amino-2-oxopentanoate:2-oxoglutarate aminotransferase (rxn02320_c0), EC 2.6.1.9
   imidazole acetol-phosphate + L-Glutamate → L-histidinol-phosphate + 2-Oxoglutarate  (cytosol)
   Rhea 23747; KEGG R03243; MetaNetX MNXR95852

7. L-Histidinol-phosphate phosphohydrolase (rxn02160_c0), EC 3.1.3.15
   H2O + L-histidinol-phosphate → L-Histidinol + Phosphate  (cytosol)
   Rhea 14468, 14466; KEGG R03013; MetaNetX MNXR100642

8. L-Histidinol:NAD+ oxidoreductase (rxn02159_c0), EC 1.1.1.23
   NAD + L-Histidinol → L-Histidinal + NADH + H+  (cytosol)
   Rhea 33802, 33800; KEGG R03012; MetaNetX MNXR107887

9. L-Histidinal:NAD+ oxidoreductase (rxn00863_c0), EC 1.1.1.23
   H2O + NAD + L-Histidinal → NADH + 2 H+ + L-Histidine  (cytosol)
   Rhea 33806, 33804; KEGG R01163; MetaNetX MNXR106847

10. D-erythro-1-(Imidazol-4-yl)glycerol 3-phosphate hydro-lyase (rxn02473_c0), EC 4.2.1.19
   D-erythro-imidazol-glycerol-phosphate → H2O + imidazole acetol-phosphate  (cytosol)
   Rhea 11043, 11041; KEGG R03457; MetaNetX MNXR100813